HOT1A3_4OrMore_gapfill_model_SEED_model (wosnat/HOT1A3-model): Nitrogen metabolism
Organism: an organism or community that the file does not name
4 reactions and 4 genes.
The model file names no subsystems; reactions are grouped by the subsystem or pathway that their identifiers have in BiGG, VMH, KEGG or MetaCyc, so a group may be only a fragment of its pathway.

reaction | equation | compartment | EC | gene rule | PMID
rxn00568_c0: ammonium-hydroxide:NADP+ oxidoreductase | 3 NADH + 5 H+ + Nitrite → 2 H2O + 3 NAD + NH3 | cytosol_0 | 1.6.6.-, 1.7.1.15, 1.7.1.4 | ACZ81_RS03110 or ACZ81_RS03115 | -
rxn00102_c0: carbonate hydro lyase carbon dioxide forming | H+ + H2CO3 ⇌ H2O + CO2 | cytosol_0 | 4.2.1.1 | ACZ81_RS05345 | -
rxn02529_c0: Cyanate C-N-lyase | H+ + H2CO3 + Cyanate ⇌ CO2 + Carbamate | cytosol_0 | 4.2.1.104 | ACZ81_RS07385 | -
rxn05064_c0: carbamate hydro-lyase | 2 H+ + Carbamate → CO2 + NH3 | cytosol_0 | 3.5.1.110, 4.2.1.104 | unknown gene | -

Genes: ACZ81_RS03110, ACZ81_RS03115, ACZ81_RS05345, ACZ81_RS07385